One subsystem of AGORA2 Enterococcus faecalis ATCC 29212, a genome-scale metabolic model of Enterococcus faecalis ATCC 29212, version 2.01: 4 reactions and 5 genes.

1. formimidoylglutamase, EC 3.5.3.8
   N-Formimidoyl-L-glutamate + Water + proton => Formamide + L-glutamate  (cytosol)
   Genes: BQ6123_RS03305
   MetaNetX MNXR33152

2. Histidase, EC 4.3.1.3
   L-histidine => Ammonium + Urocanate  (cytosol)
   Genes: WP_025192035.1
   MetaNetX MNXR83116

3. Imidazole Acetaldeyde Dehydrogenase, EC 1.2.1.3
   Water + imidazole-4-acetaldehyde + Nicotinamide adenine dinucleotide => 2 proton + imidazol-4-ylacetate + Nicotinamide adenine dinucleotide - reduced  (cytosol)
   Genes: WP_002361555.1 or WP_002357511.1
   Rhea 31062; KEGG R04065; MetaNetX MNXR95745

4. N-Formyl-L-aspartate amidohydrolase
   Water + N-Formyl-L-aspartate <=> L-aspartate + Formate  (cytosol)
   Genes: BQ6123_RS13360

Subsystem: Histidine metabolism